Biosynthesis of secondary metabolites - Blastomonas sp. RAC04 (part 3 of 3)
KEGG pathway blas01110
Organism: Blastomonas sp. RAC04 (Prokaryotes > Bacteria > Alphaproteobacteria > Blastomonas)
Genes are placed on KEGG's reference pathway by orthology. The organism may not use every step.

Further reactions
* sn-Glycerol 3-phosphate <=> Glycerone phosphate. sn-Glycerol 3-phosphate + NADP+ <=> Glycerone phosphate + NADPH + H+ (R00844, EC 1.1.1.94). Catalysed by glycerol-3-phosphate dehydrogenase (NAD(P)+): BSY18_3034.
* sn-Glycerol 3-phosphate <=> Glycerone phosphate. sn-Glycerol 3-phosphate + FAD <=> Glycerone phosphate + FADH2 (R00848, EC 1.1.5.3). Catalysed by glycerol-3-phosphate dehydrogenase: BSY18_3696; glycerol-3-phosphate dehydrogenase subunit C: BSY18_2264.
* sn-Glycerol 3-phosphate <=> 1-Acyl-sn-glycerol 3-phosphate. Acyl phosphate + sn-Glycerol 3-phosphate <=> 1-Acyl-sn-glycerol 3-phosphate + Orthophosphate (R12241, EC 2.3.1.275). Catalysed by acyl phosphate:glycerol-3-phosphate acyltransferase: plsY (BSY18_995).
* D-Ribulose 5-phosphate <=> D-Xylulose 5-phosphate (R01529, EC 5.1.3.1). Catalysed by ribulose-phosphate 3-epimerase: rpe (BSY18_395).
* 2-Polyprenyl-6-methoxyphenol <=> 2-Polyprenyl-6-methoxy-1,4-benzoquinone. 2-Polyprenyl-6-methoxyphenol + Oxygen <=> 2-Polyprenyl-6-methoxy-1,4-benzoquinone + H2O (R08773, EC 1.14.13.-). Catalysed by 2-octaprenyl-6-methoxyphenol hydroxylase: BSY18_3363.
* 2-Polyprenyl-6-methoxy-1,4-benzoquinone <=> 2-Polyprenyl-3-methyl-6-methoxy-1,4-benzoquinone. 2-Polyprenyl-6-methoxy-1,4-benzoquinone + S-Adenosyl-L-methionine <=> 2-Polyprenyl-3-methyl-6-methoxy-1,4-benzoquinone + S-Adenosyl-L-homocysteine (R08774). Catalysed by demethylmenaquinone methyltransferase / 2-methoxy-6-polyprenyl-1,4-benzoquinol methylase: BSY18_3274.
* 2-Polyprenyl-3-methyl-6-methoxy-1,4-benzoquinone <=> 2-Polyprenyl-3-methyl-5-hydroxy-6-methoxy-1,4-benzoquinone. 2-Polyprenyl-3-methyl-6-methoxy-1,4-benzoquinone + Reduced acceptor + Oxygen <=> 2-Polyprenyl-3-methyl-5-hydroxy-6-methoxy-1,4-benzoquinone + Acceptor + H2O (R08775, EC 1.14.13.-). Catalysed by 3-demethoxyubiquinol 3-hydroxylase: BSY18_403.
* D-Fructose 1,6-bisphosphate <=> Glycerone phosphate + D-Glyceraldehyde 3-phosphate (R01068, EC 4.1.2.13). Catalysed by fructose-bisphosphate aldolase, class I: BSY18_857.
* D-Glyceraldehyde 3-phosphate <=> Glycerone phosphate (R01015, EC 5.3.1.1). Catalysed by triosephosphate isomerase (TIM): tpiA (BSY18_609).
* D-Glyceraldehyde 3-phosphate <=> 3-Phospho-D-glyceroyl phosphate. D-Glyceraldehyde 3-phosphate + Orthophosphate + NAD+ <=> 3-Phospho-D-glyceroyl phosphate + NADH + H+ (R01061, EC 1.2.1.12). Catalysed by glyceraldehyde 3-phosphate dehydrogenase (phosphorylating): gap (BSY18_855).
* D-Glyceraldehyde 3-phosphate + D-Fructose 6-phosphate <=> D-Erythrose 4-phosphate + D-Xylulose 5-phosphate. D-Fructose 6-phosphate + D-Glyceraldehyde 3-phosphate <=> D-Erythrose 4-phosphate + D-Xylulose 5-phosphate (R01067, EC 2.2.1.1). Catalysed by transketolase: tkt (BSY18_854).
* D-Glyceraldehyde 3-phosphate + Sedoheptulose 7-phosphate <=> D-Xylulose 5-phosphate + D-Ribose 5-phosphate. Sedoheptulose 7-phosphate + D-Glyceraldehyde 3-phosphate <=> D-Ribose 5-phosphate + D-Xylulose 5-phosphate (R01641, EC 2.2.1.1). Catalysed by transketolase: tkt.
* D-Ribose 5-phosphate <=> 5-Phospho-alpha-D-ribose 1-diphosphate. ATP + D-Ribose 5-phosphate <=> AMP + 5-Phospho-alpha-D-ribose 1-diphosphate (R01049, EC 2.7.6.1). Catalysed by ribose-phosphate pyrophosphokinase: prs (BSY18_2782).
* D-Ribose 5-phosphate <=> D-Ribulose 5-phosphate (R01056, EC 5.3.1.6). Catalysed by ribose 5-phosphate isomerase B: rpiB (BSY18_2095).
* D-Glyceraldehyde 3-phosphate + Sedoheptulose 7-phosphate <=> D-Erythrose 4-phosphate + D-Fructose 6-phosphate. Sedoheptulose 7-phosphate + D-Glyceraldehyde 3-phosphate <=> D-Erythrose 4-phosphate + D-Fructose 6-phosphate (R08575, EC 2.2.1.2). Catalysed by transaldolase: fsa (BSY18_1542).
* D-Fructose 6-phosphate <=> D-Fructose 1,6-bisphosphate. D-Fructose 1,6-bisphosphate + H2O <=> D-Fructose 6-phosphate + Orthophosphate (R00762, EC 3.1.3.11). Catalysed by fructose-1,6-bisphosphatase II / sedoheptulose-1,7-bisphosphatase: glpX (BSY18_511).
* 2-Oxoadipate <=> Glutaryl-CoA. 2-Oxoadipate + CoA + NAD+ <=> Glutaryl-CoA + CO2 + NADH + H+ (R01933, EC 1.2.1.-). Catalysed by dihydrolipoyl dehydrogenase: lpdA, BSY18_148; 2-oxoglutarate dehydrogenase E2 component (dihydrolipoamide succinyltransferase): sucB.
* Glutaryl-CoA <=> Crotonoyl-CoA. Glutaryl-CoA + Electron-transferring flavoprotein <=> Crotonoyl-CoA + Reduced electron-transferring flavoprotein + CO2 (R02488, EC 1.3.8.6). Catalysed by glutaryl-CoA dehydrogenase: BSY18_2013, BSY18_659.
* Cephalosporin C <=> (7R)-7-(5-Carboxy-5-oxopentanoyl)aminocephalosporinate. Cephalosporin C + H2O + Oxygen <=> (7R)-7-(5-Carboxy-5-oxopentanoyl)aminocephalosporinate + Ammonia + Hydrogen peroxide (R07400, EC 1.4.3.3). Catalysed by D-amino-acid oxidase: BSY18_934.
* Indole <=> L-Tryptophan. L-Serine + Indole <=> L-Tryptophan + H2O (R00674, EC 4.2.1.20). Catalysed by tryptophan synthase alpha chain: trpA; tryptophan synthase beta chain: trpB.
* Urea <=> Urea-1-carboxylate. ATP + Urea + HCO3- <=> ADP + Orthophosphate + Urea-1-carboxylate (R00774, EC 6.3.4.6). Catalysed by urea/guanidine carboxylase: uca (BSY18_2816).
* Urea-1-carboxylate <=> CO2. Urea-1-carboxylate + H2O <=> 2 CO2 + 2 Ammonia (R00005, EC 3.5.1.54). Catalysed by allophanate hydrolase: atzF (BSY18_2817).
* Agmatine <=> N-Carbamoylputrescine. Agmatine + H2O <=> N-Carbamoylputrescine + Ammonia (R01416, EC 3.5.3.12). Catalysed by agmatine deiminase: BSY18_1530.
* Agmatine <=> N1-[(S)-3-amino-3-carboxypropyl]agmatine. N1-[(S)-3-amino-3-carboxypropyl]agmatine + NADP+ + H2O <=> Agmatine + L-Aspartate 4-semialdehyde + NADPH + H+ (R13291, EC 1.5.1.55). Catalysed by carboxyaminopropylagmatine dehydrogenase: BSY18_983.
* N1-[(S)-3-amino-3-carboxypropyl]agmatine <=> N1-(3-Aminopropyl)agmatine. N1-[(S)-3-amino-3-carboxypropyl]agmatine <=> N1-(3-Aminopropyl)agmatine + CO2 (R13284, EC 4.1.1.127). Catalysed by carboxyaminopropylagmatine decarboxylase: BSY18_982.
* Propanoyl-CoA <=> (S)-Methylmalonyl-CoA. ATP + Propanoyl-CoA + HCO3- <=> ADP + Orthophosphate + (S)-Methylmalonyl-CoA (R01859, EC 6.4.1.3). Catalysed by propionyl-CoA carboxylase alpha subunit: BSY18_1011; propionyl-CoA carboxylase beta subunit: BSY18_1005.
* Prephenate <=> 3-(4-Hydroxyphenyl)pyruvate. Prephenate + NAD+ <=> 3-(4-Hydroxyphenyl)pyruvate + CO2 + NADH + H+ (R01728, EC 1.3.1.12). Catalysed by cyclohexadieny/prephenate dehydrogenase: BSY18_3219.
* Isocitrate <=> Oxalosuccinate. Isocitrate + NADP+ <=> Oxalosuccinate + NADPH + H+ (R01899, EC 1.1.1.42). Catalysed by isocitrate dehydrogenase: BSY18_1415.
* Oxalosuccinate <=> 2-Oxoglutarate. Oxalosuccinate <=> 2-Oxoglutarate + CO2 (R00268, EC 1.1.1.42). Catalysed by isocitrate dehydrogenase: BSY18_1415.
* (S)-Malate <=> Fumarate. (S)-Malate <=> Fumarate + H2O (R01082, EC 4.2.1.2). Catalysed by fumarate hydratase, class I: BSY18_2059; fumarate hydratase, class II: fumC (BSY18_1105).
* alpha-D-Glucose 6-phosphate <=> beta-D-Glucose 6-phosphate (R02739, EC 5.3.1.9). Catalysed by glucose-6-phosphate isomerase: BSY18_1002.
* beta-D-Glucose 6-phosphate <=> D-Glucono-1,5-lactone 6-phosphate. beta-D-Glucose 6-phosphate + NADP+ <=> D-Glucono-1,5-lactone 6-phosphate + NADPH + H+ (R02736, EC 1.1.1.363, 1.1.1.49). Catalysed by glucose-6-phosphate 1-dehydrogenase: zwf (BSY18_2079).
* D-Glucono-1,5-lactone 6-phosphate <=> 6-Phospho-D-gluconate. D-Glucono-1,5-lactone 6-phosphate + H2O <=> 6-Phospho-D-gluconate (R02035, EC 3.1.1.31). Catalysed by 6-phosphogluconolactonase: pgl (BSY18_2080).
* beta-D-Glucose 6-phosphate <=> D-Glucono-1,5-lactone 6-phosphate. beta-D-Glucose 6-phosphate + NAD+ <=> D-Glucono-1,5-lactone 6-phosphate + NADH + H+ (R10907, EC 1.1.1.363). Catalysed by glucose-6-phosphate 1-dehydrogenase: zwf.
* alpha-D-Glucose 6-phosphate <=> beta-D-Fructose 6-phosphate (R02740, EC 5.3.1.9). Catalysed by glucose-6-phosphate isomerase: BSY18_1002.
* alpha-D-Glucose 6-phosphate <=> D-Fructose 6-phosphate (R13199, EC 5.3.1.9). Catalysed by glucose-6-phosphate isomerase: BSY18_1002.
* D-Glucose 6-phosphate <=> D-Glucose. ATP + D-Glucose <=> ADP + D-Glucose 6-phosphate (R00299, EC 2.7.1.2). Catalysed by glucokinase: glk (BSY18_2082).
* D-Glucono-1,5-lactone <=> D-Gluconic acid. D-Glucono-1,5-lactone + H2O <=> D-Gluconic acid (R01519, EC 3.1.1.17). Catalysed by gluconolactonase: BSY18_1270.
* D-Glucose <=> D-Glucono-1,5-lactone. D-Glucose + Ubiquinone <=> D-Glucono-1,5-lactone + Ubiquinol (R06620, EC 1.1.5.2). Catalysed by quinoprotein glucose dehydrogenase: BSY18_2493.
* D-Glucose 6-phosphate <=> D-Fructose 6-phosphate (R00771, EC 5.3.1.9). Catalysed by glucose-6-phosphate isomerase: BSY18_1002.
* 1D-myo-Inositol 3-phosphate <=> myo-Inositol. 1D-myo-Inositol 3-phosphate + H2O <=> myo-Inositol + Orthophosphate (R01187, EC 3.1.3.25). Catalysed by myo-inositol-1(or 4)-monophosphatase: BSY18_2286, BSY18_861.
* 1-Hydroxy-1,2-dihydrolycopene <=> 3,4-Dihydroanhydrorhodovibrin. 1-Hydroxy-1,2-dihydrolycopene + S-Adenosyl-L-methionine <=> 3,4-Dihydroanhydrorhodovibrin + S-Adenosyl-L-homocysteine (R07527, EC 2.1.1.210). Catalysed by demethylspheroidene O-methyltransferase: BSY18_3553.
* 3,4-Dihydroanhydrorhodovibrin <=> 3',4'-Dihydrorhodovibrin. 3,4-Dihydroanhydrorhodovibrin + H2O <=> 3',4'-Dihydrorhodovibrin (R07528, EC 4.2.1.131). Catalysed by carotenoid 1,2-hydratase: BSY18_2719.
* 3',4'-Dihydrorhodovibrin <=> 3,4,3',4'-Tetrahydrospirilloxanthin. 3',4'-Dihydrorhodovibrin + S-Adenosyl-L-methionine <=> 3,4,3',4'-Tetrahydrospirilloxanthin + S-Adenosyl-L-homocysteine (R07529, EC 2.1.1.210). Catalysed by demethylspheroidene O-methyltransferase: BSY18_3553.
* L-Homoserine <=> O-Succinyl-L-homoserine. Succinyl-CoA + L-Homoserine <=> CoA + O-Succinyl-L-homoserine (R01777, EC 2.3.1.46). Catalysed by homoserine O-acetyltransferase/O-succinyltransferase: BSY18_1386, metX (BSY18_2798).
* Succinate <=> Succinyl-CoA. ATP + Succinate + CoA <=> ADP + Orthophosphate + Succinyl-CoA (R00405, EC 6.2.1.5). Catalysed by succinyl-CoA synthetase alpha subunit: sucD (BSY18_1628); succinyl-CoA synthetase beta subunit: sucC (BSY18_390).
* Succinate <=> Fumarate. Quinone + Succinate <=> Hydroquinone + Fumarate (R02164, EC 1.3.5.1). Catalysed by succinate dehydrogenase flavoprotein subunit: sdhA (BSY18_2047); succinate dehydrogenase iron-sulfur subunit: BSY18_119; succinate dehydrogenase cytochrome b subunit: sdhC (BSY18_2049); succinate dehydrogenase membrane anchor subunit: sdhD (BSY18_2048).
* L-Threonine <=> Glycine. L-Threonine <=> Glycine + Acetaldehyde (R00751, EC 4.1.2.48). Catalysed by threonine aldolase: psald (BSY18_2274).
* L-Threonine <=> 2-Oxobutanoate. L-Threonine <=> 2-Oxobutanoate + Ammonia (R00996, EC 4.3.1.19). Catalysed by threonine dehydratase: ilvA, BSY18_984.
* Chlorobactene <=> Hydroxychlorobactene. Chlorobactene + H2O <=> Hydroxychlorobactene (R07543, EC 4.2.1.131). Catalysed by carotenoid 1,2-hydratase: BSY18_2719.
* Links Echinenone and 3'-Hydroxyechinenone. Echinenone + 2 Reduced ferredoxin + H+ + Oxygen <=> 3'-Hydroxyechinenone + 2 Oxidized ferredoxin + H2O (R07561, EC 1.14.15.24). Catalysed by beta-carotene 3-hydroxylase: BSY18_170.
* Links 3'-Hydroxyechinenone and Adonixanthin. 3'-Hydroxyechinenone + 2 Reduced ferredoxin + H+ + Oxygen <=> Adonixanthin + 2 Oxidized ferredoxin + H2O (R07569, EC 1.14.15.24). Catalysed by beta-carotene 3-hydroxylase: BSY18_170.
* Echinenone <=> 3-Hydroxyechinenone. Echinenone + 2 Reduced ferredoxin + H+ + Oxygen <=> 3-Hydroxyechinenone + 2 Oxidized ferredoxin + H2O (R07562, EC 1.14.15.24). Catalysed by beta-carotene 3-hydroxylase: BSY18_170.
* 3-Hydroxyechinenone <=> Adonixanthin. 3-Hydroxyechinenone + 2 Reduced ferredoxin + H+ + Oxygen <=> Adonixanthin + 2 Oxidized ferredoxin + H2O (R07570, EC 1.14.15.24). Catalysed by beta-carotene 3-hydroxylase: BSY18_170.
* Penicillin <=> Penicilloic acid. Penicillin + H2O <=> Penicilloic acid (R06363, EC 3.5.2.6). Catalysed by beta-lactamase class A: BSY18_2665, BSY18_950.
* Fe-coproporphyrin III <=> Coproporphyrin III. Fe-coproporphyrin III + 2 H+ <=> Coproporphyrin III + Fe2+ (R11329, EC 4.99.1.9). Catalysed by protoporphyrin/coproporphyrin ferrochelatase: hemH.
* Aminofructose 6-phosphate <=> Iminoerythrose 4-phosphate. Aminofructose 6-phosphate + D-Ribose 5-phosphate <=> Iminoerythrose 4-phosphate + Sedoheptulose 7-phosphate (R06590, EC 2.2.1.1). Catalysed by transketolase: tkt.
* AMP <=> ADP. ATP + AMP <=> 2 ADP (R00127, EC 2.7.4.3). Catalysed by adenylate kinase: BSY18_1898.
* IMP <=> 1-(5'-Phosphoribosyl)-5-formamido-4-imidazolecarboxamide. IMP + H2O <=> 1-(5'-Phosphoribosyl)-5-formamido-4-imidazolecarboxamide (R01127, EC 3.5.4.10). Catalysed by phosphoribosylaminoimidazolecarboxamide formyltransferase / IMP cyclohydrolase: purH (BSY18_393).
* IMP <=> Xanthosine 5'-phosphate. IMP + NAD+ + H2O <=> Xanthosine 5'-phosphate + NADH + H+ (R01130, EC 1.1.1.205). Catalysed by IMP dehydrogenase: guaB (BSY18_1588).
* Xanthosine 5'-phosphate <=> Xanthosine. Xanthosine 5'-phosphate + H2O <=> Xanthosine + Orthophosphate (R02719, EC 3.1.3.5). Catalysed by 5'/3'-nucleotidase: surE (BSY18_446).
* L-Asparagine <=> L-Aspartate. L-Asparagine + H2O <=> L-Aspartate + Ammonia (R00485, EC 3.5.1.1). Catalysed by L-asparaginase / beta-aspartyl-peptidase: BSY18_1578.
* Sulfate <=> Adenylyl sulfate. ATP + Sulfate <=> Diphosphate + Adenylyl sulfate (R00529, EC 2.7.7.4). Catalysed by bifunctional enzyme CysN/CysC: cysC (BSY18_1334); sulfate adenylyltransferase subunit 2: cysD (BSY18_1333).
* L-Asparagine <=> L-Aspartate. ATP + L-Aspartate + L-Glutamine + H2O <=> AMP + Diphosphate + L-Asparagine + L-Glutamate (R00578, EC 6.3.5.4). Catalysed by asparagine synthase (glutamine-hydrolysing): asnB (BSY18_1835), asnB (BSY18_1989), BSY18_4078.
* Ethanol <=> Acetaldehyde. Ethanol + NAD+ <=> Acetaldehyde + NADH + H+ (R00754, EC 1.1.1.1). Catalysed by S-(hydroxymethyl)glutathione dehydrogenase / alcohol dehydrogenase: BSY18_1115, BSY18_2857, BSY18_3660.
* 5-Phosphoribosylamine <=> 5-Phospho-alpha-D-ribose 1-diphosphate. 5-Phosphoribosylamine + Diphosphate + L-Glutamate <=> L-Glutamine + 5-Phospho-alpha-D-ribose 1-diphosphate + H2O (R01072, EC 2.4.2.14). Catalysed by amidophosphoribosyltransferase: purF (BSY18_211).
* L-Leucine <=> 4-Methyl-2-oxopentanoate. L-Leucine + H2O + NAD+ <=> 4-Methyl-2-oxopentanoate + Ammonia + NADH + H+ (R01088, EC 1.4.1.9). Catalysed by leucine dehydrogenase: BSY18_22, BSY18_2937.
* L-Leucine <=> 4-Methyl-2-oxopentanoate. L-Leucine + 2-Oxoglutarate <=> 4-Methyl-2-oxopentanoate + L-Glutamate (R01090, EC 2.6.1.42). Catalysed by branched-chain amino acid aminotransferase: ilvE.
* Butanoyl-CoA <=> Crotonoyl-CoA. Butanoyl-CoA + FAD <=> FADH2 + Crotonoyl-CoA (R01175, EC 1.3.8.7). Catalysed by acyl-CoA dehydrogenase: BSY18_1114, BSY18_2474, BSY18_2484, BSY18_2651, BSY18_2862, BSY18_3414, BSY18_3549, BSY18_3600, BSY18_3864, BSY18_739.
* alpha-D-Glucose <=> beta-D-Glucose (R01602, EC 5.1.3.3). Catalysed by aldose 1-epimerase: BSY18_1354.
* beta-D-Glucose <=> beta-D-Glucose 6-phosphate. ATP + beta-D-Glucose <=> ADP + beta-D-Glucose 6-phosphate (R01600, EC 2.7.1.2). Catalysed by glucokinase: glk.
* Apo-[acyl-carrier protein] <=> Acyl-carrier protein. CoA + Apo-[acyl-carrier protein] <=> Adenosine 3',5'-bisphosphate + Acyl-carrier protein (R01625, EC 2.7.8.7). Catalysed by holo-[acyl-carrier protein] synthase: acpS (BSY18_518).
* alpha-D-Glucose <=> alpha-D-Glucose 6-phosphate. ATP + alpha-D-Glucose <=> ADP + alpha-D-Glucose 6-phosphate (R01786, EC 2.7.1.2). Catalysed by glucokinase: glk.
* (S)-3-Hydroxybutanoyl-CoA <=> Acetoacetyl-CoA. (S)-3-Hydroxybutanoyl-CoA + NAD+ <=> Acetoacetyl-CoA + NADH + H+ (R01975, EC 1.1.1.35). Catalysed by 3-hydroxyacyl-CoA dehydrogenase / enoyl-CoA hydratase / 3-hydroxybutyryl-CoA epimerase: BSY18_2427.
* N-Acetylornithine <=> N-Acetyl-L-glutamate 5-semialdehyde. N-Acetylornithine + 2-Oxoglutarate <=> N-Acetyl-L-glutamate 5-semialdehyde + L-Glutamate (R02283, EC 2.6.1.11). Catalysed by acetylornithine/N-succinyldiaminopimelate aminotransferase: argD (BSY18_3542).
* Prunasin <=> Mandelonitrile. Prunasin + H2O <=> Mandelonitrile + D-Glucose (R02558, EC 3.2.1.21). Catalysed by beta-glucosidase: BSY18_1348, BSY18_3958.
* Long-chain alcohol <=> Wax ester. Long-chain acyl-CoA + Long-chain alcohol <=> CoA + Wax ester (R13459, EC 2.3.1.75). Catalysed by wax synthase / diacylglycerol O-acyltransferase: BSY18_1483.
* (R,R)-Butane-2,3-diol <=> (R)-Acetoin. (R,R)-Butane-2,3-diol + NAD+ <=> (R)-Acetoin + NADH + H+ (R02946, EC 1.1.1.4). Catalysed by (R,R)-butanediol dehydrogenase / meso-butanediol dehydrogenase / diacetyl reductase: BSY18_809, BSY18_837.
* Prunasin <=> Amygdalin. Prunasin + D-Glucose <=> Amygdalin + H2O (R02985, EC 3.2.1.21). Catalysed by beta-glucosidase: BSY18_1348, BSY18_3958.
* (S)-3-Hydroxybutanoyl-CoA <=> Crotonoyl-CoA. (S)-3-Hydroxybutanoyl-CoA <=> Crotonoyl-CoA + H2O (R03026, EC 4.2.1.17). Catalysed by enoyl-CoA hydratase: BSY18_1484; 3-hydroxyacyl-CoA dehydrogenase / enoyl-CoA hydratase / 3-hydroxybutyryl-CoA epimerase: BSY18_2427.
* (S)-2-Methylbutanoyl-CoA <=> 2-Methylbut-2-enoyl-CoA. (S)-2-Methylbutanoyl-CoA + Acceptor <=> 2-Methylbut-2-enoyl-CoA + Reduced acceptor (R03172, EC 1.3.8.7). Catalysed by acyl-CoA dehydrogenase: BSY18_1114, BSY18_2474, BSY18_2484, BSY18_2651, BSY18_2862, BSY18_3414, BSY18_3549, BSY18_3600, BSY18_3864, BSY18_739.
* Links (S)-2-Methylbutanoyl-CoA and CoA. (S)-2-Methylbutanoyl-CoA + Enzyme N6-(dihydrolipoyl)lysine <=> CoA + [Dihydrolipoyllysine-residue (2-methylpropanoyl)transferase] S-(2-methylbutanoyl)dihydrolipoyllysine (R03174, EC 2.3.1.168). Catalysed by 2-oxoisovalerate dehydrogenase E2 component (dihydrolipoyl transacylase): BSY18_847.
* 5-Phosphoribosylamine <=> 5'-Phosphoribosylglycinamide. ATP + 5-Phosphoribosylamine + Glycine <=> ADP + Orthophosphate + 5'-Phosphoribosylglycinamide (R04144, EC 6.3.4.13). Catalysed by phosphoribosylamine---glycine ligase: purD (BSY18_338).
* 5'-Phosphoribosylglycinamide <=> 5'-Phosphoribosyl-N-formylglycinamide. 10-Formyltetrahydrofolate + 5'-Phosphoribosylglycinamide <=> Tetrahydrofolate + 5'-Phosphoribosyl-N-formylglycinamide (R04325, EC 2.1.2.2). Catalysed by phosphoribosylglycinamide formyltransferase 1: purN (BSY18_697).
* 5'-Phosphoribosyl-N-formylglycinamide <=> 2-(Formamido)-N1-(5'-phosphoribosyl)acetamidine. ATP + 5'-Phosphoribosyl-N-formylglycinamide + L-Glutamine + H2O <=> ADP + Orthophosphate + 2-(Formamido)-N1-(5'-phosphoribosyl)acetamidine + L-Glutamate (R04463, EC 6.3.5.3). Catalysed by phosphoribosylformylglycinamidine synthase subunit PurS: purS (BSY18_64); phosphoribosylformylglycinamidine synthase subunit PurQ / glutaminase: purQ; phosphoribosylformylglycinamidine synthase subunit PurL: purL (BSY18_2076).
* 2-(Formamido)-N1-(5'-phosphoribosyl)acetamidine <=> Aminoimidazole ribotide. ATP + 2-(Formamido)-N1-(5'-phosphoribosyl)acetamidine <=> ADP + Orthophosphate + Aminoimidazole ribotide (R04208, EC 6.3.3.1). Catalysed by phosphoribosylformylglycinamidine cyclo-ligase: purM (BSY18_698).
* Aminoimidazole ribotide <=> 5-Carboxyamino-1-(5-phospho-D-ribosyl)imidazole. ATP + Aminoimidazole ribotide + HCO3- <=> ADP + Orthophosphate + 5-Carboxyamino-1-(5-phospho-D-ribosyl)imidazole (R07404, EC 6.3.4.18). Catalysed by 5-(carboxyamino)imidazole ribonucleotide synthase: purK (BSY18_1390).
* 5-Carboxyamino-1-(5-phospho-D-ribosyl)imidazole <=> 1-(5-Phospho-D-ribosyl)-5-amino-4-imidazolecarboxylate (R07405, EC 5.4.99.18). Catalysed by 5-(carboxyamino)imidazole ribonucleotide mutase: purE (BSY18_1389).
* 1-(5-Phospho-D-ribosyl)-5-amino-4-imidazolecarboxylate <=> 1-(5'-Phosphoribosyl)-5-amino-4-(N-succinocarboxamide)-imidazole. ATP + 1-(5-Phospho-D-ribosyl)-5-amino-4-imidazolecarboxylate + L-Aspartate <=> ADP + Orthophosphate + 1-(5'-Phosphoribosyl)-5-amino-4-(N-succinocarboxamide)-imidazole (R04591, EC 6.3.2.6). Catalysed by phosphoribosylaminoimidazole-succinocarboxamide synthase: purC (BSY18_67).
* 1-(5'-Phosphoribosyl)-5-amino-4-(N-succinocarboxamide)-imidazole <=> 1-(5'-Phosphoribosyl)-5-amino-4-imidazolecarboxamide. 1-(5'-Phosphoribosyl)-5-amino-4-(N-succinocarboxamide)-imidazole <=> Fumarate + 1-(5'-Phosphoribosyl)-5-amino-4-imidazolecarboxamide (R04559, EC 4.3.2.2). Catalysed by adenylosuccinate lyase: purB (BSY18_3308).
* 1-(5'-Phosphoribosyl)-5-amino-4-imidazolecarboxamide <=> 1-(5'-Phosphoribosyl)-5-formamido-4-imidazolecarboxamide. 10-Formyltetrahydrofolate + 1-(5'-Phosphoribosyl)-5-amino-4-imidazolecarboxamide <=> Tetrahydrofolate + 1-(5'-Phosphoribosyl)-5-formamido-4-imidazolecarboxamide (R04560, EC 2.1.2.3). Catalysed by phosphoribosylaminoimidazolecarboxamide formyltransferase / IMP cyclohydrolase: purH.
* (2S,3S)-3-Hydroxy-2-methylbutanoyl-CoA <=> 2-Methylacetoacetyl-CoA. (2S,3S)-3-Hydroxy-2-methylbutanoyl-CoA + NAD+ <=> 2-Methylacetoacetyl-CoA + NADH + H+ (R04203, EC 1.1.1.35). Catalysed by 3-hydroxyacyl-CoA dehydrogenase / enoyl-CoA hydratase / 3-hydroxybutyryl-CoA epimerase: BSY18_2427.
* (2S,3S)-3-Hydroxy-2-methylbutanoyl-CoA <=> 2-Methylbut-2-enoyl-CoA. (2S,3S)-3-Hydroxy-2-methylbutanoyl-CoA <=> 2-Methylbut-2-enoyl-CoA + H2O (R04204, EC 4.2.1.17). Catalysed by enoyl-CoA hydratase: BSY18_1484; 3-hydroxyacyl-CoA dehydrogenase / enoyl-CoA hydratase / 3-hydroxybutyryl-CoA epimerase: BSY18_2427.
* 2-Octaprenyl-6-methoxy-1,4-benzoquinone <=> 2-Octaprenyl-3-methyl-6-methoxy-1,4-benzoquinone. 2-Octaprenyl-6-methoxy-1,4-benzoquinone + S-Adenosyl-L-methionine <=> 2-Octaprenyl-3-methyl-6-methoxy-1,4-benzoquinone + S-Adenosyl-L-homocysteine (R04990). Catalysed by demethylmenaquinone methyltransferase / 2-methoxy-6-polyprenyl-1,4-benzoquinol methylase: BSY18_3274.
* 2-Octaprenyl-3-methyl-5-hydroxy-6-methoxy-1,4-benzoquinone <=> Ubiquinone-8. 2-Octaprenyl-3-methyl-5-hydroxy-6-methoxy-1,4-benzoquinone + S-Adenosyl-L-methionine <=> Ubiquinone-8 + S-Adenosyl-L-homocysteine (R05614, EC 2.1.1.64). Catalysed by 2-polyprenyl-6-hydroxyphenyl methylase / 3-demethylubiquinone-9 3-methyltransferase: ubiG.
* Chlorophyllide <=> Protochlorophyllide. Chlorophyllide + Oxidized ferredoxin + 2 ADP + 2 Orthophosphate <=> Protochlorophyllide + Reduced ferredoxin + 2 ATP + 2 H2O (R06282, EC 1.3.7.7). Catalysed by light-independent protochlorophyllide reductase subunit L: bchL (BSY18_2705); light-independent protochlorophyllide reductase subunit N: bchN (BSY18_2708); light-independent protochlorophyllide reductase subunit B: bchB (BSY18_2707).
* Chlorophyllide <=> Chlorophyll a. Chlorophyllide + Phytyl diphosphate <=> Chlorophyll a + Diphosphate (R06284, EC 2.5.1.62). Catalysed by chlorophyll/bacteriochlorophyll a synthase: bchG (BSY18_2713).
* Chlorophyllide b <=> Chlorophyll b. Chlorophyllide b + Phytyl diphosphate <=> Chlorophyll b + Diphosphate (R09067, EC 2.5.1.62). Catalysed by chlorophyll/bacteriochlorophyll a synthase: bchG.
* Chlorophyllide <=> 3-Vinylbacteriochlorophyllide a. Chlorophyllide + 2 Reduced ferredoxin + ATP + H2O + 2 H+ <=> 3-Vinylbacteriochlorophyllide a + 2 Oxidized ferredoxin + ADP + Orthophosphate (R09053, EC 1.3.7.15). Catalysed by 3,8-divinyl chlorophyllide a/chlorophyllide a reductase subunit X: BSY18_3555; 3,8-divinyl chlorophyllide a/chlorophyllide a reductase subunit Y: bchY (BSY18_3556); 3,8-divinyl chlorophyllide a/chlorophyllide a reductase subunit Z: bchZ (BSY18_3557).
* 3-Vinylbacteriochlorophyllide a <=> 3-Hydroxyethylbacteriochlorophyllide a. 3-Vinylbacteriochlorophyllide a + H2O <=> 3-Hydroxyethylbacteriochlorophyllide a (R09054, EC 4.2.1.165). Catalysed by 3-vinyl bacteriochlorophyllide hydratase: bchF (BSY18_2709).
* 3-Hydroxyethylbacteriochlorophyllide a <=> Bacteriochlorophyllide a. 3-Hydroxyethylbacteriochlorophyllide a + NAD+ <=> Bacteriochlorophyllide a + NADH + H+ (R09055, EC 1.1.1.396). Catalysed by bacteriochlorophyllide a dehydrogenase: bchC (BSY18_3554).
* Bacteriochlorophyllide a <=> Geranylgeranyl bacteriochlorophyllide a. Geranylgeranyl diphosphate + Bacteriochlorophyllide a <=> Geranylgeranyl bacteriochlorophyllide a + Diphosphate (R11514, EC 2.5.1.133). Catalysed by chlorophyll/bacteriochlorophyll a synthase: bchG.
* Chlorophyllide <=> 3-Hydroxyethylchlorophyllide a. Chlorophyllide + H2O <=> 3-Hydroxyethylchlorophyllide a (R09059, EC 4.2.1.165). Catalysed by 3-vinyl bacteriochlorophyllide hydratase: bchF.
* 3-Hydroxyethylchlorophyllide a <=> 3-Hydroxyethylbacteriochlorophyllide a. 3-Hydroxyethylchlorophyllide a + 2 Reduced ferredoxin + ATP + H2O + 2 H+ <=> 3-Hydroxyethylbacteriochlorophyllide a + 2 Oxidized ferredoxin + ADP + Orthophosphate (R09060, EC 1.3.7.15). Catalysed by 3,8-divinyl chlorophyllide a/chlorophyllide a reductase subunit X: BSY18_3555; 3,8-divinyl chlorophyllide a/chlorophyllide a reductase subunit Y: bchY; 3,8-divinyl chlorophyllide a/chlorophyllide a reductase subunit Z: bchZ.
* Lathosterol <=> 7-Dehydrocholesterol. Lathosterol + 2 Ferrocytochrome b5 + Oxygen + 2 H+ <=> 7-Dehydrocholesterol + 2 Ferricytochrome b5 + 2 H2O (R07215, EC 1.14.19.20). Catalysed by Delta7-sterol 5-desaturase: BSY18_2315.
* meso-2,3-Butanediol <=> (S)-Acetoin. meso-2,3-Butanediol + NAD+ <=> (S)-Acetoin + NADH + H+ (R10504, EC 1.1.1.-). Catalysed by (R,R)-butanediol dehydrogenase / meso-butanediol dehydrogenase / diacetyl reductase: BSY18_809, BSY18_837.
* Bacteriochlorophyll a <=> Geranylgeranyl bacteriochlorophyllide a. Bacteriochlorophyll a + 3 NADP+ <=> Geranylgeranyl bacteriochlorophyllide a + 3 NADPH + 3 H+ (R11226, EC 1.3.1.111). Catalysed by geranylgeranyl diphosphate/geranylgeranyl-bacteriochlorophyllide a reductase: BSY18_2715.
* UDP-glucose <=> D-Glucose 1-phosphate. UTP + D-Glucose 1-phosphate <=> Diphosphate + UDP-glucose (R00289, EC 2.7.7.9). Catalysed by UTP--glucose-1-phosphate uridylyltransferase: galU (BSY18_2760).
* D-Fructose <=> D-Fructose 6-phosphate. ATP + D-Fructose <=> ADP + D-Fructose 6-phosphate (R00760, EC 2.7.1.4). Catalysed by fructokinase: BSY18_3407.
* Sucrose <=> D-Fructose. Sucrose + H2O <=> D-Fructose + D-Glucose (R00801, EC 3.2.1.20). Catalysed by alpha-glucosidase: BSY18_3672, BSY18_3673.
* UDP-glucose <=> alpha,alpha'-Trehalose 6-phosphate. UDP-glucose + alpha-D-Glucose 6-phosphate <=> UDP + alpha,alpha'-Trehalose 6-phosphate (R02737, EC 2.4.1.15). Catalysed by trehalose 6-phosphate synthase: BSY18_2961.
* alpha,alpha'-Trehalose 6-phosphate <=> alpha,alpha-Trehalose. alpha,alpha'-Trehalose 6-phosphate + H2O <=> alpha,alpha-Trehalose + Orthophosphate (R02778, EC 3.1.3.12). Catalysed by trehalose 6-phosphate phosphatase: otsB (BSY18_2963).
* (S)-3-Methyl-2-oxopentanoic acid + Enzyme N6-(lipoyl)lysine <=> [Dihydrolipoyllysine-residue (2-methylpropanoyl)transferase] S-(2-methylbutanoyl)dihydrolipoyllysine + CO2 (R04225, EC 1.2.4.4). Catalysed by 2-oxoisovalerate dehydrogenase E1 component subunit alpha: BSY18_845; 2-oxoisovalerate dehydrogenase E1 component subunit beta: BSY18_846.
* Prephytoene diphosphate <=> all-trans-Phytoene + Diphosphate (R07270, EC 2.5.1.32). Catalysed by 15-cis-phytoene synthase: BSY18_2755, BSY18_583.
* Episterol + 2 Ferrocytochrome b5 + Oxygen + 2 H+ <=> 5,7,24(28)-Ergostatrienol + 2 Ferricytochrome b5 + 2 H2O (R07505). Catalysed by Delta7-sterol 5-desaturase: BSY18_2315.
* Enzyme N6-(dihydrolipoyl)lysine + NAD+ <=> Enzyme N6-(lipoyl)lysine + NADH + H+ (R07618, EC 1.8.1.4). Catalysed by dihydrolipoyl dehydrogenase: lpdA, BSY18_148.

Other genes on the map
* ppdK (BSY18_1769): pyruvate, phosphate dikinase [K01006; EC 2.7.9.1]
* plsX (BSY18_546): fatty acid/phospholipid synthesis protein PlsX [K03621; EC 2.3.1.274]
* aguB (BSY18_1532): N-carbamoylputrescine amidase [K12251; EC 3.5.1.53]

Modules complete in this genome
* Valine/isoleucine biosynthesis, pyruvate => valine / 2-oxobutanoate => isoleucine (M00019)
* Cysteine biosynthesis, serine => cysteine (M00021)
* Shikimate pathway, phosphoenolpyruvate + erythrose-4P => chorismate (M00022)
* Tryptophan biosynthesis, chorismate => tryptophan (M00023)
* Phenylalanine biosynthesis, chorismate => phenylpyruvate => phenylalanine (M00024)
* Histidine biosynthesis, PRPP => histidine (M00026)
* Tyrosine biosynthesis, chorismate => arogenate => tyrosine (M00040)
* Glyoxylate cycle (M00012)
* Threonine biosynthesis, aspartate => homoserine => threonine (M00018)
* Lycopene biosynthesis, geranylgeranyl-PP => lycopene (M00097)
* Leucine biosynthesis, 2-oxoisovalerate => 2-oxoisocaproate (M00432)
* dTDP-L-Rha biosynthesis, Glc-1P => dTDP-L-Rha (M00793)
* Spirilloxanthin biosynthesis, bacteria, lycopene => spirilloxanthin (M01039)
* Zeaxanthin biosynthesis, lycopene => beta-carotene => zeaxanthin (M01045)
